. (ModelSEED/MicrobiomeNotebooks): Fatty Acid Degradation
Organism: Phocaeicola coprophilus DSM 18228 = JCM 13818
8 reactions and 2 genes.
The model file names no subsystems; reactions are grouped by the subsystem or pathway that their identifiers have in BiGG, VMH, KEGG or MetaCyc, so a group may be only a fragment of its pathway.

reaction | equation | compartment | EC | gene rule | PMID
Octanoyl-CoA:oxygen 2-oxidoreductase | FAD + H+ + Octanoyl-CoA <=> FADH2 + (2E)-Octenoyl-CoA | cytosol | 1.3.3.6, 1.3.99.-, 1.3.99.13 | BCCKNC_01645 | -
Lauroyl-CoA:(acceptor) 2,3-oxidoreductase | FAD + H+ + Lauroyl-CoA <=> FADH2 + (2E)-Dodecenoyl-CoA | cytosol | 1.3.3.6, 1.3.99.-, 1.3.99.13 | BCCKNC_01645 | -
Decanoyl-CoA:(acceptor) 2,3-oxidoreductase | FAD + H+ + Decanoyl-CoA <=> FADH2 + (2E)-Decenoyl-CoA | cytosol | 1.3.3.6, 1.3.99.-, 1.3.99.13 | BCCKNC_01645 | -
Glutaryl-CoA:(acceptor) 2,3-oxidoreductase (decarboxylating) | FAD + H+ + Glutaryl-CoA => CO2 + Crotonyl-CoA + FADH2 | cytosol | 1.3.99.7 | BCCKNC_01645 | -
Butanoyl-CoA:oxygen 2-oxidoreductase | Crotonyl-CoA + FADH2 => FAD + H+ + Butyryl-CoA | cytosol | 1.3.3.6, 1.3.8.1, 1.3.99.- | BCCKNC_01645 or BCCKNC_18220 | -
Tetradecanoyl-CoA:(acceptor) 2,3-oxidoreductase | FAD + H+ + Myristoyl-CoA <=> FADH2 + (2E)-Tetradecenoyl-CoA | cytosol | 1.3.3.6, 1.3.99.-, 1.3.99.13 | BCCKNC_01645 | -
Palmitoyl-CoA:oxygen 2-oxidoreductase | FAD + H+ + Palmitoyl-CoA <=> FADH2 + (2E)-Hexadecenoyl-CoA | cytosol | 1.3.3.6, 1.3.8.9, 1.3.99.- | BCCKNC_01645 | -
Hexanoyl-CoA:(acceptor) 2,3-oxidoreductase | FAD + H+ + Hexanoyl-CoA <=> FADH2 + (2E)-Hexenoyl-CoA | cytosol | 1.3.3.6, 1.3.8.1, 1.3.99.- | BCCKNC_01645 | -

Genes: BCCKNC_01645, BCCKNC_18220